Cell wall biosynthesis in Streptococcus agalactiae BSU442
Subsystem of AGORA2 Streptococcus agalactiae BSU442, a genome-scale metabolic model of Streptococcus agalactiae BSU442, version 2.01. It holds 60 reactions and 33 genes.

reaction | equation | compartment | EC | gene rule | PMID
R07384 | CMP + 2 proton + Plasmenylethanolamine <=> 1-Alkenyl-2-acylglycerol + CDP-ethanolamine(1-) | cytosol | - | SAG0097_RS114580 or mraY | -
CDP-glycerol polyglycerophosphate glycerophosphotransferase | N-Acetyl-beta-D-mannosaminyl-1,4-N-acetyl-D- glucosaminyldiphosphoundecaprenol + 45 CDPglycerol <=> 45 CMP + 45 proton + Prenol-45n teichoic acid | cytosol | - | - | -
D-alanine-polyphosphoribitol ligase | 45 D-alanine + 45 ATP + Prenol-45n teichoic acid => 45 AMP + 45 Water + 45 Diphosphate + Prenol-45n teichoic acid-alanine substituted | cytosol | - | SAG0097_RS118985 and SAG0097_RS118980 and (dltC or SAG0097_RS118990) and SAG0097_RS118995 | -
Teichoic acid D-alanine substituted export | Peptidoglycan polymer (n-1 subunits) + Prenol-45n teichoic acid-alanine substituted <=> glycerol teichoic acid (n=45), linked, D-ala substituted + Undecaprenyl phosphate | cytosol | - | - | -
UDP-N-acetylglucosamine:undecaprenylphosphate N-acetylglucosamine -1-phosphate transferase | UDP-N-acetyl-alpha-D-glucosamine(2-) + Undecaprenyl phosphate => UMP + Undecaprenyl diphospho N-acetyl-glucosamine | cytosol | 2.7.8.33 | SAG0097_RS112660 | -
Minor teichoic acid synthesis (n=30) | Water + 30 UDP-N-acetyl-D-galactosamine(2-) + 30 UDPglucose <=> minor teichoic acid (acetylgalactosamine glucose phosphate, n=30) + 30 UDP + 30 UMP | cytosol | - | - | -
phospho-N-acetylmuramoyl-pentapeptide-transferase (gamma-glutamate) | UDP-N-acetylmuramoyl-L-alanyl-gamma-D-glutamyl-L-lysyl-D-alanyl-D-alanine + Undecaprenyl phosphate => Undecaprenyl-diphospho-N-acetylmuramoyl-L-alanyl-gamma-D-glutamyl-L-lysyl-D-alanyl-D-alanine + UMP | cytosol | 2.7.8.13 | mraY or SAG0097_RS114580 | -
UDP-N-acetylglucosamine-N-acetylmuramyl-(pentapeptide)pyrophosphoryl-undecaprenol N-acetylglucosamine transferase | Undecaprenyl-diphospho-N-acetylmuramoyl-L-alanyl-gamma-D-glutamyl-L-lysyl-D-alanyl-D-alanine + UDP-N-acetyl-alpha-D-glucosamine(2-) => proton + Undecaprenyl-diphospho-N-acetylmuramoyl-(N-acetylglucosamine)-L-alanyl-gamma-D-glutamyl-L-lysyl-D-alanyl-D-alanine + UDP | cytosol | 2.4.1.227 | QOR44_RS02635 or SAG0097_RS120965 | -
glutamine synthetase (uaaGgla) | ATP + Ammonium + Undecaprenyl-diphospho-N-acetylmuramoyl-(N-acetylglucosamine)-L-alanyl-gamma-D-glutamyl-L-lysyl-D-alanyl-D-alanine => ADP + proton + hydrogenphosphate + Undecaprenyl-diphospho-N-acetylmuramoyl-(N-acetylglucosamine)-L-alanyl-D-isoglutaminyl-L-lysyl-D-alanyl-D-alanine | cytosol | 6.3.1.2 | SAG0097_RS117640 | -
phospho-N-acetylmuramoyl-pentapeptide-transferase (meso-2,6-diaminopimelate) | Undecaprenyl phosphate + UDP-N-acetylmuramoyl-L-alanyl-D-glutamyl-meso-2,6-diaminopimeloyl-D-alanyl-D-alanine => Undecaprenyl-diphospho-N-acetylmuramoyl-L-alanyl-D-glutamyl-meso-2,6-diaminopimeloyl-D-alanyl-D-alanine + UMP | cytosol | 2.7.8.13 | mraY or SAG0097_RS114580 | -
UDP-N-acetylglucosamine-N-acetylmuramyl-(pentapeptide)pyrophosphoryl-undecaprenol N-acetylglucosamine transferase | UDP-N-acetyl-alpha-D-glucosamine(2-) + Undecaprenyl-diphospho-N-acetylmuramoyl-L-alanyl-D-glutamyl-meso-2,6-diaminopimeloyl-D-alanyl-D-alanine => proton + Undecaprenyl-diphospho-N-acetylmuramoyl-(N-acetylglucosamine)-L-ala-D-glu-meso-2,6-diaminopimeloyl-D-ala-D-ala + UDP | cytosol | 2.4.1.227 | QOR44_RS02635 or SAG0097_RS120965 | -
glutamine synthetase (uaagmda) | ATP + Ammonium + Undecaprenyl-diphospho-N-acetylmuramoyl-(N-acetylglucosamine)-L-ala-D-glu-meso-2,6-diaminopimeloyl-D-ala-D-ala => ADP + proton + hydrogenphosphate + Undecaprenyl-diphospho-N-acetylmuramoyl-(N-acetylglucosamine)-L-alanyl-D-glutaminyl-meso-2,6-diaminopimeloyl-D-alanyl-D-alanine | cytosol | 6.3.1.2 | SAG0097_RS117640 | -
Peptidoglycan subunit synthesis | Peptidoglycan polymer (n-1 subunits) + proton + Undecaprenyl-diphospho-N-acetylmuramoyl-(N-acetylglucosamine)-L-ala-D-glu-meso-2,6-diaminopimeloyl-D-ala-D-ala => Peptidoglycan polymer (n subunits) + Carbon dioxide + Undecaprenyl diphosphate | cytosol | - | SAG0097_RS116520 or SAG0097_RS117855 or SAG0097_RS119895 | -
undecaprenyl-diphosphatase | Water + Undecaprenyl diphosphate => proton + hydrogenphosphate + Undecaprenyl phosphate | cytosol | 3.6.1.27 | SAG0097_RS112650 or WP_000905327.1 | -
Teichoic acid glucose substituted export | Peptidoglycan polymer (n-1 subunits) + Prenol-45n teichoic acid-glucose substituted <=> glycerol teichoic acid (n=45), linked, glucose substituted + Undecaprenyl phosphate | cytosol | - | - | -
Teichoic acid unsubstituted export | Peptidoglycan polymer (n-1 subunits) + Prenol-45n teichoic acid <=> glycerol teichoic acid (n=45), linked, unsubstituted + Undecaprenyl phosphate | cytosol | - | - | -
Polyglycerol-phosphate alpha-glucosyltransferase | Prenol-45n teichoic acid + 45 UDPglucose <=> 45 proton + Prenol-45n teichoic acid-glucose substituted + 45 UDP | cytosol | - | - | -
Ethanolamine ammonia-lyase | Ethanolamine => Acetaldehyde + Ammonium | cytosol | 4.3.1.7 | SAG0097_RS114915 or WP_000572889.1 | -
glucosamine-1-phosphate N-acetyltransferase | Acetyl-CoA + D-Glucosamine 1-phosphate => N-Acetyl-D-glucosamine 1-phosphate + Coenzyme A + proton | cytosol | 2.3.1.157 | 1154826.3.694_5_4.peg | -
glutamine synthetase (uaaAgld) | ATP + Ammonium + Undecaprenyl-diphospho-N-acetylmuramoyl-(N-acetylglucosamine)-L-alanyl-D-glutamyl-L-lysyl-D-alanyl-D-alanine => ADP + proton + hydrogenphosphate + Undecaprenyl-diphospho-N-acetylmuramoyl-(N-acetylglucosamine)-L-alanyl-D-glutaminyl-L-lysyl-D-alanyl-D-alanine | cytosol | 6.3.1.2 | SAG0097_RS117640 | -
Hexadecanoyl(palmitoyl)-glycerol-3-phosphate O-acyltransferase | Glycerol 3-phosphate + fa6coa,Iso-C16:0 CoA Isohexadecanoyl-CoA <=> 1-hexadecanoyl-sn-glycerol 3-phosphate + Coenzyme A | cytosol | - | WP_001021319.1 or (SAG0097_RS114780 and SAG0097_RS117320) | -
isoheptadecanoyl-UDP-glucosyltransferase (monoglucosyl) | 1,2-Diisoheptadecanoyl-sn-glycerol + UDPglucose <=> proton + Monoglucosyl-1,2 diisoheptadecanoylglycerol + UDP | cytosol | - | - | -
isoheptadecanoyl-UDP-glucosyltransferase (diglucosyl) | Monoglucosyl-1,2 diisoheptadecanoylglycerol + UDPglucose <=> Diglucosyl-1,2 diisoheptadecanoylglycerol + proton + UDP | cytosol | - | - | -
isoheptadecanoyl-lipoteichoic acid synthesis (n=24), linked, unsubstituted | 24 CDPglycerol + Diglucosyl-1,2 diisoheptadecanoylglycerol <=> 24 CMP + 24 proton + Isoheptadecanoyllipoteichoic acid (n=24), linked, unsubstituted | cytosol | 2.7.8.12 | - | -
Isoheptadecanoyl-lipoteichoic acid synthesis n=24 linked glucose substituted | Isoheptadecanoyllipoteichoic acid (n=24), linked, unsubstituted + 24 UDPglucose <=> 24 proton + Isoheptadecanoyllipoteichoic acid (n=24), linked, glucose substituted + 24 UDP | cytosol | - | - | -
Isoheptadecanoyl-lipoteichoic acid synthesis n=24 unlinked D-alanine substituted | 24 D-alanine + 24 ATP + Isoheptadecanoyllipoteichoic acid (n=24), linked, unsubstituted => 24 AMP + 24 Water + Isoheptadecanoyllipoteichoic acid (n=24), linked, D-alanine substituted + 24 Diphosphate | cytosol | - | SAG0097_RS118995 | -
isoheptadecanoyl-lipoteichoic acid synthesis (n=24), linked, N-acetylglucosamine substituted | Isoheptadecanoyllipoteichoic acid (n=24), linked, unsubstituted + 24 UDP-N-acetyl-alpha-D-glucosamine(2-) <=> 24 proton + Isoheptadecanoyllipoteichoic acid (n=24), linked, N-acetyl-D-glucosamine + 24 UDP | cytosol | 2.7.8.- | SAG0097_RS112660 | -
phosphoglucosamine mutase | D-Glucosamine 1-phosphate <=> D-Glucosamine 6-phosphate | cytosol | 5.4.2.10 | 1154826.3.70_3.peg | -
Stearoyl-glycerol-3-phosphate O-acyltransferase | Glycerol 3-phosphate + Stearoyl-CoA (n-C18:0CoA) => 1-octadecanoyl-sn-glycerol 3-phosphate + Coenzyme A | cytosol | - | WP_001021319.1 or (SAG0097_RS114780 and SAG0097_RS117320) | -
Stearoyl-UDP-glucosyltransferase monoglucosyl | 1,2-Diacyl-sn-glycerol (dioctadecanoyl, n-C18:0) + UDPglucose => proton + Monoglucosyl-1,2 distearoylglycerol + UDP | cytosol | - | - | -
Stearoyl-UDP-glucosyltransferase diglucosyl | Monoglucosyl-1,2 distearoylglycerol + UDPglucose => Diglucosyl-1,2 distearoylglycerol + proton + UDP | cytosol | - | - | -
stearoyl-lipoteichoic acid synthesis (n=24), linked, unsubstituted | 24 CDPglycerol + Diglucosyl-1,2 distearoylglycerol <=> 24 CMP + 24 proton + Stearoyllipoteichoic acid (n=24), linked, unsubstituted | cytosol | 2.7.8.12 | - | -
Stearoyl-lipoteichoic acsd synthesis n=24 linked glucose substituted | Stearoyllipoteichoic acid (n=24), linked, unsubstituted + 24 UDPglucose <=> 24 proton + Stearoyllipoteichoic acid (n=24), linked, glucose substituted + 24 UDP | cytosol | - | - | -
Stearoyl-lipoteichoic acid synthesis n=24 unlinked D-alanine substituted | 24 D-alanine + 24 ATP + Stearoyllipoteichoic acid (n=24), linked, unsubstituted => 24 AMP + 24 Water + 24 Diphosphate + Stearoyllipoteichoic acid (n=24), linked, D-alanine substituted | cytosol | - | SAG0097_RS118995 | -
stearoyl-lipoteichoic acid synthesis (n=24), linked, N-acetylglucosamine substituted | Stearoyllipoteichoic acid (n=24), linked, unsubstituted + 24 UDP-N-acetyl-alpha-D-glucosamine(2-) <=> 24 proton + Stearoyllipoteichoic acid (n=24), linked, N-acetyl-D-glucosamine + 24 UDP | cytosol | 2.7.8.- | SAG0097_RS112660 | -
Tetradecanoyl-CoA(myristoyl)-glycerol-3-phosphate O-acyltransferase | Glycerol 3-phosphate + Tetradecanoyl-CoA (n-C14:0CoA) <=> 1-tetradecanoyl-sn-glycerol 3-phosphate + Coenzyme A | cytosol | - | WP_001021319.1 or (SAG0097_RS114780 and SAG0097_RS117320) | -
DTDP-4-Dehydrorhamnose 3, 5-Epimerase | dTDP-4-dehydro-6-deoxy-alpha-D-glucose(2-) => dTDP-4-dehydro-6-deoxy-L-mannose(2-) | cytosol | 5.1.3.13 | SAG0097_RS117190 or WP_000139163.1 | -
anteisoheptadecanoyl-lipoteichoic acid synthesis (n=24), linked, unsubstituted | 24 CDPglycerol + Diglucosyl-1,2 dianteisoheptadecanoylglycerol <=> Anteisoheptadecanoyllipoteichoic acid (n=24), linked, unsubstituted + 24 CMP + 24 proton | cytosol | 2.7.8.12 | - | -
Anteisoheptadecanoyl-lipoteichoic acid synthesis n=24 linked glucose substituted | Anteisoheptadecanoyllipoteichoic acid (n=24), linked, unsubstituted + 24 UDPglucose <=> Anteisoheptadecanoyllipoteichoic acid (n=24), linked, glucose substituted + 24 proton + 24 UDP | cytosol | - | - | -
Anteisoheptadecanoyl-lipoteichoic acid synthesis n=24 unlinked D-alanine substituted | Anteisoheptadecanoyllipoteichoic acid (n=24), linked, unsubstituted + 24 D-alanine + 24 ATP => Anteisoheptadecanoyllipoteichoic acid (n=24), linked, D-alanine substituted + 24 AMP + 24 Water + 24 Diphosphate | cytosol | - | SAG0097_RS118995 | -
anteisoheptadecanoyl-lipoteichoic acid synthesis (n=24), linked, N-acetylglucosamine substituted | Anteisoheptadecanoyllipoteichoic acid (n=24), linked, unsubstituted + 24 UDP-N-acetyl-alpha-D-glucosamine(2-) <=> Anteisoheptadecanoyllipoteichoic acid (n=24), linked, N-acetyl-D-glucosamine + 24 proton + 24 UDP | cytosol | 2.7.8.- | SAG0097_RS112660 | -
Myristoyl-lipoteichoic acid synthesis n=24 unlinked D-alanine substituted | 24 D-alanine + 24 ATP + Myristoyllipoteichoic acid (n=24), linked, unsubstituted => 24 AMP + 24 Water + Myristoyllipoteichoic acid (n=24), linked, D-alanine substituted + 24 Diphosphate | cytosol | - | SAG0097_RS118995 | -
Palmitoyl-lipoteichoic acid synthesis n=24 unlinked D-alanine substituted | 24 D-alanine + 24 ATP + Palmitoyllipoteichoic acid (n=24), linked, unsubstituted => 24 AMP + 24 Water + Palmitoyllipoteichoic acid (n=24), linked, D-alanine substituted + 24 Diphosphate | cytosol | - | SAG0097_RS118995 | -
Anteisopentadecanoyl-lipoteichoic acid synthesis n=24 unlinked D-alanine substituted | Anteisopentadecanoyllipoteichoic acid (n=24), linked, unsubstituted + 24 D-alanine + 24 ATP => Anteisopentadecanoyllipoteichoic acid (n=24), linked, D-alanine substituted + 24 AMP + 24 Water + 24 Diphosphate | cytosol | - | SAG0097_RS118995 | -
Isotetradecanoyl-lipoteichoic acid synthesis n=24 unlinked D-alanine substituted | 24 D-alanine + 24 ATP + Isotetradecanoyllipoteichoic acid (n=24), linked, unsubstituted => 24 AMP + 24 Water + Isotetradecanoyllipoteichoic acid (n=24), linked, D-alanine substituted + 24 Diphosphate | cytosol | - | SAG0097_RS118995 | -
Isopentadecanoyl-lipoteichoic acid synthesis n=24 unlinked D-alanine substituted | 24 D-alanine + 24 ATP + Isopentadecanoyllipoteichoic acid (n=24), linked, unsubstituted => 24 AMP + 24 Water + Isopentadecanoyllipoteichoic acid (n=24), linked, D-alanine substituted + 24 Diphosphate | cytosol | - | SAG0097_RS118995 | -
Isohexadecanoyl-lipoteichoic acid synthesis n=24 unlinked D-alanine substituted | 24 D-alanine + 24 ATP + Isohexadecanoyllipoteichoic acid (n=24), linked, unsubstituted => 24 AMP + 24 Water + Isohexadecanoyllipoteichoic acid (n=24), linked, D-alanine substituted + 24 Diphosphate | cytosol | - | SAG0097_RS118995 | -
myristoyl-lipoteichoic acid synthesis (n=24), linked, N-acetylglucosamine substituted | Myristoyllipoteichoic acid (n=24), linked, unsubstituted + 24 UDP-N-acetyl-alpha-D-glucosamine(2-) <=> 24 proton + Myristoyllipoteichoic acid (n=24), linked, N-acetyl-D-glucosamine + 24 UDP | cytosol | 2.7.8.- | SAG0097_RS112660 | -
palmitoyl-lipoteichoic acid synthesis (n=24), linked, N-acetylglucosamine substituted | Palmitoyllipoteichoic acid (n=24), linked, unsubstituted + 24 UDP-N-acetyl-alpha-D-glucosamine(2-) <=> 24 proton + Palmitoyllipoteichoic acid (n=24), linked, N-acetyl-D-glucosamine + 24 UDP | cytosol | 2.7.8.- | SAG0097_RS112660 | -
anteisopentadecanoyl-lipoteichoic acid synthesis (n=24), linked, N-acetylglucosamine substituted | Anteisopentadecanoyllipoteichoic acid (n=24), linked, unsubstituted + 24 UDP-N-acetyl-alpha-D-glucosamine(2-) <=> Anteisopentadecanoyllipoteichoic acid (n=24), linked, N-acetyl-D-glucosamine + 24 proton + 24 UDP | cytosol | 2.7.8.- | SAG0097_RS112660 | -
isotetradecanoyl-lipoteichoic acid synthesis (n=24), linked, N-acetylglucosamine substituted | Isotetradecanoyllipoteichoic acid (n=24), linked, unsubstituted + 24 UDP-N-acetyl-alpha-D-glucosamine(2-) <=> 24 proton + Isotetradecanoyllipoteichoic acid (n=24), linked, N-acetyl-D-glucosamine + 24 UDP | cytosol | 2.7.8.- | SAG0097_RS112660 | -
isopentadecanoyl-lipoteichoic acid synthesis (n=24), linked, N-acetylglucosamine substituted | Isopentadecanoyllipoteichoic acid (n=24), linked, unsubstituted + 24 UDP-N-acetyl-alpha-D-glucosamine(2-) <=> 24 proton + Isopentadecanoyllipoteichoic acid (n=24), linked, N-acetyl-D-glucosamine + 24 UDP | cytosol | 2.7.8.- | SAG0097_RS112660 | -
isohexadecanoyl-lipoteichoic acid synthesis (n=24), linked, N-acetylglucosamine substituted | Isohexadecanoyllipoteichoic acid (n=24), linked, unsubstituted + 24 UDP-N-acetyl-alpha-D-glucosamine(2-) <=> 24 proton + Isohexadecanoyllipoteichoic acid (n=24), linked, N-acetyl-D-glucosamine + 24 UDP | cytosol | 2.7.8.- | SAG0097_RS112660 | -
UDP-N-acetylenolpyruvoylglucosamine reductase | proton + Nicotinamide adenine dinucleotide phosphate - reduced + UDP-N-acetyl-3-O-(1-carboxyvinyl)-D-glucosamine => Nicotinamide adenine dinucleotide phosphate + UDP-N-acetylmuramate | cytosol | 1.1.1.158 | murB or SAG0097_RS119455 | -
UDP-N-acetylmuramoyl-L-alanine synthetase | L-alanine + ATP + UDP-N-acetylmuramate => ADP + proton + hydrogenphosphate + UDP-N-acetylmuramoyl-L-alanine | cytosol | 6.3.2.8 | SAG0097_RS115505 | -
UDP-N-acetylmuramoyl-L-alanyl-D-glutamate synthetase | ATP + D-Glutamate + UDP-N-acetylmuramoyl-L-alanine => ADP + proton + hydrogenphosphate + UDP-N-acetylmuramoyl-L-alanyl-D-glutamate | cytosol | 6.3.2.9 | SAG0097_RS120960 or WP_000849675.1 | -
UDP-N-acetylmuramoyl-L-alanyl-D-glutamate:L-lysine ligase | ATP + L-lysine + UDP-N-acetylmuramoyl-L-alanyl-D-glutamate <=> ADP + proton + hydrogenphosphate + UDP-N-acetylmuramoyl-L-alanyl-alpha-D-glutamyl-L-lysine | cytosol | - | SAG0097_RS112075 or QOR44_RS02240 | -
UDP-N-acetylmuramoyl-L-alanyl-D-glutamyl-meso-2,6-diaminopimelate synthetase | meso-2,6-Diaminoheptanedioate + ATP + UDP-N-acetylmuramoyl-L-alanyl-D-glutamate => ADP + proton + hydrogenphosphate + UDP-N-acetylmuramoyl-L-alanyl-D-gamma-glutamyl-meso-2,6-diaminopimelate | cytosol | 6.3.2.13 | - | -
UDP-N-acetylmuramoyl-L-alanyl-D-glutamyl-meso-2,6-diaminopimeloyl-D-alanyl-D-alanine synthetase | D-Alanyl-D-alanine + ATP + UDP-N-acetylmuramoyl-L-alanyl-D-gamma-glutamyl-meso-2,6-diaminopimelate => ADP + proton + hydrogenphosphate + UDP-N-acetylmuramoyl-L-alanyl-D-glutamyl-meso-2,6-diaminopimeloyl-D-alanyl-D-alanine | cytosol | 6.3.2.15 | - | -
Undecaprenyl diphosphate synthase | Farnesyl diphosphate + 8 Isopentenyl diphosphate => 8 Diphosphate + Undecaprenyl diphosphate | cytosol | 2.5.1.31 | SAG0097_RS111850 | -